A KEGG organism pathway
Organism: Streptococcus pneumoniae G54 (serotype 19F) (Prokaryotes > Bacteria > Bacilli > Streptococcus)
The steps and any description are KEGG's general ones. This genome's genes are matched to them by orthology.

## Reactions
- Catechol => 2-Hydroxymuconate semialdehyde. Catechol + Oxygen <=> 2-Hydroxymuconate semialdehyde (R00816, EC 1.13.11.2). Catalysed by catechol 2,3-dioxygenase: SPG_0076.
- 2-Hydroxymuconate <=> gamma-Oxalocrotonate (R03966, EC 5.3.2.6). Catalysed by 4-oxalocrotonate tautomerase: SPG_0943.
- Acetaldehyde => Acetyl-CoA. Acetaldehyde + CoA + NAD+ <=> Acetyl-CoA + NADH + H+ (R00228, EC 1.2.1.10). Catalysed by acetaldehyde dehydrogenase / alcohol dehydrogenase: SPG_1938.
- 4-Methylcatechol => 2-Hydroxy-5-methyl-cis,cis-muconic semialdehyde. 4-Methylcatechol + Oxygen <=> 2-Hydroxy-5-methyl-cis,cis-muconic semialdehyde (R05295, EC 1.13.11.2). Catalysed by catechol 2,3-dioxygenase: SPG_0076.
- 2-Hydroxy-5-methyl-cis,cis-muconate <=> 2-Oxo-5-methyl-cis-muconate (R05389, EC 5.3.2.6). Catalysed by 4-oxalocrotonate tautomerase: SPG_0943.
- 2,3-Dihydroxytoluene => 2-Hydroxy-6-keto-2,4-heptadienoate. 2,3-Dihydroxytoluene + Oxygen <=> 2-Hydroxy-6-keto-2,4-heptadienoate (R04089, EC 1.13.11.2). Catalysed by catechol 2,3-dioxygenase: SPG_0076.
- 3-Vinylcatechol => 2-Hydroxy-6-oxoocta-2,4,7-trienoate. 3-Vinylcatechol + Oxygen <=> 2-Hydroxy-6-oxoocta-2,4,7-trienoate (R05404, EC 1.13.11.2). Catalysed by catechol 2,3-dioxygenase: SPG_0076.
- 1-Hydroxymethylnaphthalene => 1-Naphthaldehyde. 1-Hydroxymethylnaphthalene + NAD+ <=> 1-Naphthaldehyde + NADH + H+ (R06917, EC 1.1.1.1). Catalysed by acetaldehyde dehydrogenase / alcohol dehydrogenase: SPG_1938; alcohol dehydrogenase, propanol-preferring: adhP (SPG_0268).
- (2-Naphthyl)methanol => 2-Naphthaldehyde. (2-Naphthyl)methanol + NAD+ <=> 2-Naphthaldehyde + NADH + H+ (R06927, EC 1.1.1.1). Catalysed by acetaldehyde dehydrogenase / alcohol dehydrogenase: SPG_1938; alcohol dehydrogenase, propanol-preferring: adhP.

This pathway is Degradation of aromatic compounds - Streptococcus pneumoniae G54 (serotype 19F).
KEGG pathway spx01220
Class: Pathway map
